A KEGG organism pathway
Organism: Streptomyces sp. Mg1 (Prokaryotes > Bacteria > Actinomycetota > Streptomyces)
Projected from a reference pathway through KEGG orthologs, so not all of it need apply to this organism.

[Reaction sequence 1]
(1) Pyruvate + Thiamin diphosphate => 2-(alpha-Hydroxyethyl)thiamine diphosphate. Pyruvate + Thiamin diphosphate <=> 2-(alpha-Hydroxyethyl)thiamine diphosphate + CO2 (R00014, EC 1.2.4.1). Catalysed by pyruvate dehydrogenase E1 component subunit alpha: M444_02120; pyruvate dehydrogenase E1 component subunit beta: M444_02125; pyruvate dehydrogenase E1 component: M444_11970, M444_11190.
(2) 2-(alpha-Hydroxyethyl)thiamine diphosphate + Enzyme N6-(lipoyl)lysine <=> [Dihydrolipoyllysine-residue acetyltransferase] S-acetyldihydrolipoyllysine + Thiamin diphosphate (R03270, EC 1.2.4.1). Catalysed by pyruvate dehydrogenase E1 component subunit alpha: M444_02120; pyruvate dehydrogenase E1 component subunit beta: M444_02125; pyruvate dehydrogenase E1 component: M444_11970, M444_11190.
(3) [Dihydrolipoyllysine-residue acetyltransferase] S-acetyldihydrolipoyllysine => Acetyl-CoA + Enzyme N6-(dihydrolipoyl)lysine. Acetyl-CoA + Enzyme N6-(dihydrolipoyl)lysine <=> CoA + [Dihydrolipoyllysine-residue acetyltransferase] S-acetyldihydrolipoyllysine (R02569, EC 2.3.1.12). Catalysed by pyruvate dehydrogenase E2 component (dihydrolipoyllysine-residue acetyltransferase): M444_02130, M444_11165.
  Alternative to steps 1-3: Pyruvate => Acetyl-CoA. Pyruvate + CoA + NAD+ <=> Acetyl-CoA + CO2 + NADH + H+ (R00209, EC 1.2.1.104). Catalysed by pyruvate dehydrogenase E1 component subunit alpha: M444_02120; pyruvate dehydrogenase E1 component subunit beta: M444_02125; pyruvate dehydrogenase E1 component: M444_11970, M444_11190; dihydrolipoyl dehydrogenase: M444_03925, M444_11160; pyruvate dehydrogenase E2 component (dihydrolipoyllysine-residue acetyltransferase): M444_02130, M444_11165.
(4) Enzyme N6-(dihydrolipoyl)lysine <=> Enzyme N6-(lipoyl)lysine. Enzyme N6-(dihydrolipoyl)lysine + NAD+ <=> Enzyme N6-(lipoyl)lysine + NADH + H+ (R07618, EC 1.8.1.4). Catalysed by dihydrolipoyl dehydrogenase: M444_03925, M444_11160.

[Reaction sequence 2]
(1) Octanoyl-[acp] => [Lipoyl-carrier protein E2]-N6-octanoyl-L-lysine. Octanoyl-[acp] + Lipoyl-carrier protein E2 <=> [Lipoyl-carrier protein E2]-N6-octanoyl-L-lysine + Acyl-carrier protein (R12427, EC 2.3.1.181). Catalysed by lipoyl(octanoyl) transferase: M444_11235.
(2) [Lipoyl-carrier protein E2]-N6-octanoyl-L-lysine => Enzyme N6-(dihydrolipoyl)lysine. [Lipoyl-carrier protein E2]-N6-octanoyl-L-lysine + [Fe-S] cluster scaffold protein carrying a [4Fe-4S]2+ cluster + 2 S-Adenosyl-L-methionine + 2 Reduced [2Fe-2S] ferredoxin + 8 H+ <=> Enzyme N6-(dihydrolipoyl)lysine + [Fe-S] cluster scaffold protein + 2 Hydrogen sulfide + 4 Fe2+ + 2 L-Methionine + 2 5'-Deoxyadenosine + 2 Oxidized [2Fe-2S] ferredoxin (R12423, EC 2.8.1.8). Catalysed by lipoyl synthase: M444_11230.
(3) From the substrate of step 1: Octanoyl-[acp] => [Glycine cleavage system H]-N6-octanoyl-L-lysine. Octanoyl-[acp] + Glycine cleavage system H <=> [Glycine cleavage system H]-N6-octanoyl-L-lysine + Acyl-carrier protein (R12428, EC 2.3.1.181). Catalysed by lipoyl(octanoyl) transferase: M444_11235.
(4) [Glycine cleavage system H]-N6-octanoyl-L-lysine => Dihydrolipoylprotein. [Glycine cleavage system H]-N6-octanoyl-L-lysine + [Fe-S] cluster scaffold protein carrying a [4Fe-4S]2+ cluster + 2 S-Adenosyl-L-methionine + 2 Reduced [2Fe-2S] ferredoxin + 8 H+ <=> Dihydrolipoylprotein + [Fe-S] cluster scaffold protein + 2 Hydrogen sulfide + 4 Fe2+ + 2 L-Methionine + 2 5'-Deoxyadenosine + 2 Oxidized [2Fe-2S] ferredoxin (R12424, EC 2.8.1.8). Catalysed by lipoyl synthase: M444_11230.

[Reaction sequence 3]
(1) Glycine + Lipoylprotein <=> [Protein]-S8-aminomethyldihydrolipoyllysine + CO2 (R03425, EC 1.4.4.2). Catalysed by glycine cleavage system P protein (glycine dehydrogenase): M444_07045.
(2) [Protein]-S8-aminomethyldihydrolipoyllysine + Tetrahydrofolate <=> Dihydrolipoylprotein + 5,10-Methylenetetrahydrofolate + Ammonia (R04125, EC 2.1.2.10). Catalysed by glycine cleavage system T protein (aminomethyltransferase): M444_24070.
(3) Dihydrolipoylprotein <=> Lipoylprotein. Dihydrolipoylprotein + NAD+ <=> Lipoylprotein + NADH + H+ (R03815, EC 1.8.1.4). Catalysed by dihydrolipoyl dehydrogenase: M444_03925, M444_11160.
(4) From the substrate of step 2: Glycine + Tetrahydrofolate => Ammonia + 5,10-Methylenetetrahydrofolate. Glycine + Tetrahydrofolate + NAD+ <=> 5,10-Methylenetetrahydrofolate + Ammonia + CO2 + NADH + H+ (R01221, EC 1.4.1.27). Catalysed by glycine cleavage system P protein (glycine dehydrogenase): M444_07045; dihydrolipoyl dehydrogenase: M444_03925, M444_11160; glycine cleavage system T protein (aminomethyltransferase): M444_24070; glycine cleavage system H protein: M444_24065.

[Further reactions]
  Links Enzyme N6-(dihydrolipoyl)lysine + 2-Methylpropanoyl-CoA and [Dihydrolipoyllysine-residue (2-methylpropanoyl)transferase] S-(2-methylpropanoyl)dihydrolipoyllysine. 2-Methylpropanoyl-CoA + Enzyme N6-(dihydrolipoyl)lysine <=> CoA + [Dihydrolipoyllysine-residue (2-methylpropanoyl)transferase] S-(2-methylpropanoyl)dihydrolipoyllysine (R02662, EC 2.3.1.168). Catalysed by 2-oxoisovalerate dehydrogenase E2 component (dihydrolipoyl transacylase): M444_18130, M444_18050.
  Links Enzyme N6-(dihydrolipoyl)lysine + (S)-2-Methylbutanoyl-CoA and [Dihydrolipoyllysine-residue (2-methylpropanoyl)transferase] S-(2-methylbutanoyl)dihydrolipoyllysine. (S)-2-Methylbutanoyl-CoA + Enzyme N6-(dihydrolipoyl)lysine <=> CoA + [Dihydrolipoyllysine-residue (2-methylpropanoyl)transferase] S-(2-methylbutanoyl)dihydrolipoyllysine (R03174, EC 2.3.1.168). Catalysed by 2-oxoisovalerate dehydrogenase E2 component (dihydrolipoyl transacylase): M444_18130, M444_18050.
  Links Enzyme N6-(dihydrolipoyl)lysine + 3-Methylbutanoyl-CoA and [Dihydrolipoyllysine-residue (2-methylpropanoyl)transferase] S-(3-methylbutanoyl)dihydrolipoyllysine. 3-Methylbutanoyl-CoA + Enzyme N6-(dihydrolipoyl)lysine <=> CoA + [Dihydrolipoyllysine-residue (2-methylpropanoyl)transferase] S-(3-methylbutanoyl)dihydrolipoyllysine (R04097, EC 2.3.1.168). Catalysed by 2-oxoisovalerate dehydrogenase E2 component (dihydrolipoyl transacylase): M444_18130, M444_18050.
  2-Oxoglutarate + Thiamin diphosphate => 3-Carboxy-1-hydroxypropyl-ThPP. 2-Oxoglutarate + Thiamin diphosphate <=> 3-Carboxy-1-hydroxypropyl-ThPP + CO2 (R00621, EC 1.2.4.2). Catalysed by multifunctional 2-oxoglutarate metabolism enzyme: kgd (M444_23210).
  3-Carboxy-1-hydroxypropyl-ThPP + Enzyme N6-(lipoyl)lysine <=> [Dihydrolipoyllysine-residue succinyltransferase] S-succinyldihydrolipoyllysine + Thiamin diphosphate (R03316, EC 1.2.4.2). Catalysed by multifunctional 2-oxoglutarate metabolism enzyme: kgd.
  Links Thiamin diphosphate + 3-Methyl-2-oxobutanoic acid and 2-Methyl-1-hydroxypropyl-ThPP. 3-Methyl-2-oxobutanoic acid + Thiamin diphosphate <=> 2-Methyl-1-hydroxypropyl-ThPP + CO2 (R07599, EC 1.2.4.4). Catalysed by 2-oxoisovalerate dehydrogenase E1 component subunit alpha: M444_18040, M444_18120; 2-oxoisovalerate dehydrogenase E1 component subunit beta: M444_18125, M444_18045.
  Links 2-Methyl-1-hydroxypropyl-ThPP + Enzyme N6-(lipoyl)lysine and Thiamin diphosphate + [Dihydrolipoyllysine-residue (2-methylpropanoyl)transferase] S-(2-methylpropanoyl)dihydrolipoyllysine. 2-Methyl-1-hydroxypropyl-ThPP + Enzyme N6-(lipoyl)lysine <=> [Dihydrolipoyllysine-residue (2-methylpropanoyl)transferase] S-(2-methylpropanoyl)dihydrolipoyllysine + Thiamin diphosphate (R07600, EC 1.2.4.4). Catalysed by 2-oxoisovalerate dehydrogenase E1 component subunit alpha: M444_18040, M444_18120; 2-oxoisovalerate dehydrogenase E1 component subunit beta: M444_18125, M444_18045.
  Links Thiamin diphosphate + 4-Methyl-2-oxopentanoate and 3-Methyl-1-hydroxybutyl-ThPP. 4-Methyl-2-oxopentanoate + Thiamin diphosphate <=> 3-Methyl-1-hydroxybutyl-ThPP + CO2 (R07601, EC 1.2.4.4). Catalysed by 2-oxoisovalerate dehydrogenase E1 component subunit alpha: M444_18040, M444_18120; 2-oxoisovalerate dehydrogenase E1 component subunit beta: M444_18125, M444_18045.
  Links 3-Methyl-1-hydroxybutyl-ThPP + Enzyme N6-(lipoyl)lysine and Thiamin diphosphate + [Dihydrolipoyllysine-residue (2-methylpropanoyl)transferase] S-(3-methylbutanoyl)dihydrolipoyllysine. 3-Methyl-1-hydroxybutyl-ThPP + Enzyme N6-(lipoyl)lysine <=> [Dihydrolipoyllysine-residue (2-methylpropanoyl)transferase] S-(3-methylbutanoyl)dihydrolipoyllysine + Thiamin diphosphate (R07602, EC 1.2.4.4). Catalysed by 2-oxoisovalerate dehydrogenase E1 component subunit alpha: M444_18040, M444_18120; 2-oxoisovalerate dehydrogenase E1 component subunit beta: M444_18125, M444_18045.
  Links Thiamin diphosphate + (S)-3-Methyl-2-oxopentanoic acid and 2-Methyl-1-hydroxybutyl-ThPP. (S)-3-Methyl-2-oxopentanoic acid + Thiamin diphosphate <=> 2-Methyl-1-hydroxybutyl-ThPP + CO2 (R07603, EC 1.2.4.4). Catalysed by 2-oxoisovalerate dehydrogenase E1 component subunit alpha: M444_18040, M444_18120; 2-oxoisovalerate dehydrogenase E1 component subunit beta: M444_18125, M444_18045.
  Links 2-Methyl-1-hydroxybutyl-ThPP + Enzyme N6-(lipoyl)lysine and Thiamin diphosphate + [Dihydrolipoyllysine-residue (2-methylpropanoyl)transferase] S-(2-methylbutanoyl)dihydrolipoyllysine. 2-Methyl-1-hydroxybutyl-ThPP + Enzyme N6-(lipoyl)lysine <=> [Dihydrolipoyllysine-residue (2-methylpropanoyl)transferase] S-(2-methylbutanoyl)dihydrolipoyllysine + Thiamin diphosphate (R07604, EC 1.2.4.4). Catalysed by 2-oxoisovalerate dehydrogenase E1 component subunit alpha: M444_18040, M444_18120; 2-oxoisovalerate dehydrogenase E1 component subunit beta: M444_18125, M444_18045.
  [Dihydrolipoyllysine-residue succinyltransferase] S-succinyldihydrolipoyllysine => Succinyl-CoA + Enzyme N6-(dihydrolipoyl)lysine. Succinyl-CoA + Enzyme N6-(dihydrolipoyl)lysine <=> CoA + [Dihydrolipoyllysine-residue succinyltransferase] S-succinyldihydrolipoyllysine (R02570, EC 2.3.1.61). Catalysed by multifunctional 2-oxoglutarate metabolism enzyme: kgd.

This pathway is Lipoic acid metabolism - Streptomyces sp. Mg1.
KEGG pathway strm00785
Class: Metabolism > Metabolism of cofactors and vitamins

[Modules complete in this genome]
  Glycine cleavage system (M00621)
  Pyruvate oxidation, pyruvate => acetyl-CoA (M00307)
  Lipoic acid biosynthesis, plants and bacteria, octanoyl-ACP => dihydrolipoyl-E2/H (M00881)
